Biosynthesis of various plant secondary metabolites - Staphylococcus aureus subsp. aureus ST228/18412 (MRSA)
KEGG pathway sauv00999
Organism: Staphylococcus aureus subsp. aureus ST228/18412 (MRSA) (Prokaryotes > Bacteria > Bacilli > Staphylococcus)
Genes are placed on KEGG's reference pathway by orthology. The organism may not use every step.
Class: Metabolism > Biosynthesis of other secondary metabolites

Reactions
L-Methionine => S-Adenosyl-L-methionine. Orthophosphate + Diphosphate + S-Adenosyl-L-methionine <=> ATP + L-Methionine + H2O (R00177, EC 2.5.1.6). Catalysed by S-adenosylmethionine synthetase: metK (SAI7S6_1013130).
3-Dehydroshikimate => 3,5-Dehydroshikimate. 3-Dehydroshikimate + NADP+ <=> 3,5-Dehydroshikimate + NADPH + H+ (R12885, EC 1.1.1.25). Catalysed by shikimate dehydrogenase: aroE (SAI7S6_1011620).
